One subsystem of Path2Models BMID000000140467, a genome-scale metabolic model of Marinomonas mediterranea (strain ATCC 700492 / JCM 21426 / NBRC 103028 / MMB-1): 11 reactions and 12 genes.
The model assigns no subsystems; reactions are grouped by the KEGG pathway of their KEGG reaction, so a group may be only a fragment of its pathway. Arrows are two-way because the pipeline did not curate directions.

- L-cysteine zwitterion + [Enzyme]-cysteine ⇌ L-alanine zwitterion + [Enzyme]-S-sulfanylcysteine in the intracellular. L-cysteine:[ThiI] sulfurtransferase (EC 2.8.1.7), encoded by Marme_1213 or Marme_1217 or Marme_4187.
- [Enzyme]-S-sulfanylcysteine + C15813 ⇌ C15814 in the intracellular. R07461, encoded by Marme_3525.
- 2-Methyl-4-amino-5-hydroxymethylpyrimidine diphosphate + ADP ⇌ ATP + 4-amino-2-methyl-5-phosphonatomethylpyrimidine(2-) in the intracellular. ATP:4-amino-2-methyl-5-phosphomethylpyrimidine phosphotransferase (EC 2.7.4.7), encoded by Marme_1903 or MetaCyc_GCPW_1954_MONOMER.
- H(+) + ADP + 4-amino-2-methyl-5-phosphonatomethylpyrimidine(2-) ⇌ ATP + 4-amino-5-hydroxymethyl-2-methylpyrimidine in the intracellular. ATP:4-amino-5-hydroxymethyl-2-methylpyrimidine 5-phosphotransferase (EC 2.7.1.49), encoded by Marme_1903.
- 4-amino-5-hydroxymethyl-2-methylpyrimidine ⇌ 5-amino-1-(5-phosphonato-D-ribosyl)imidazol-3-ium in the intracellular. R03472, encoded by Marme_1902.
- H(+) + 2-Methyl-4-amino-5-hydroxymethylpyrimidine diphosphate + 4-methyl-5-(2-phosphonatooxyethyl)thiazole(2-) ⇌ diphosphate(3-) + thiamine(1+) monophosphate(2-) in the intracellular. 2-methyl-4-amino-5-hydroxymethylpyrimidine-diphosphate:4-methyl-5-(2-phosphoethyl)-thiazole 2-methyl-4-aminopyridine-5-methenyltransferase (EC 2.5.1.3), encoded by Marme_1903 or MetaCyc_GCPW_1954_MONOMER.
- ATP + thiamine(1+) monophosphate(2-) ⇌ ADP + Thiamine diphosphate in the intracellular. ATP:thiamin-phosphate phosphotransferase (EC 2.7.4.16), encoded by Marme_0502 or MetaCyc_GCPW_509_MONOMER.
- H2O + Thiamine diphosphate ⇌ H(+) + thiamine(1+) monophosphate(2-) + phosphate in the intracellular. Thiamin diphosphate phosphohydrolase (EC 3.6.1.15), encoded by Marme_0502.
- H(+) + pyruvate + D-glyceraldehyde 3-phosphate ⇌ CO(2) + 1-deoxy-D-xylulose 5-phosphate(2-) in the intracellular. 1-Deoxy-D-xylulose-5-phosphate pyruvate-lyase (carboxylating) (EC 2.2.1.7), encoded by Marme_1001 or MetaCyc_GCPW_1031_MONOMER or MetaCyc_GCPW_1667_MONOMER.
- 2-(2-carboxy-4-methylthiazol-5-yl)ethyl phosphate ⇌ (R,Z)- 2-(2-carboxy-4-methylthiazol-5(2H)-ylidene)ethyl phosphate in the intracellular. 2-(2-carboxy-4-methylthiazol-5-yl)ethyl phosphate isomerase (EC 5.3.99.10), no gene assigned.
- H(+) + ADP + 4-methyl-5-(2-phosphonatooxyethyl)thiazole(2-) ⇌ ATP + 5-(2-hydroxyethyl)-4-methylthiazole in the intracellular. ATP:4-methyl-5-(2-hydroxyethyl)-thiazole 2-phosphotransferase (EC 2.7.1.50), encoded by MetaCyc_GCPW_1954_MONOMER.

Genes: Marme_0502, MetaCyc_GCPW_509_MONOMER, Marme_3525, Marme_1213, Marme_1217, Marme_4187, Marme_1902, Marme_1903, MetaCyc_GCPW_1954_MONOMER, Marme_1001, MetaCyc_GCPW_1031_MONOMER, MetaCyc_GCPW_1667_MONOMER

Subsystem: Thiamine metabolism